One subsystem of Stanieria-Cyanosphaera (paromita98/RECONSTRUCTION-OF-GENOME-SCALE-METABOLIC-MODEL), a genome-scale metabolic model of Stanieria cyanosphaera: 21 reactions and 10 genes.

1. 2-phospho-D-glycerate hydro-lyase (phosphoenolpyruvate-forming), EC 4.2.1.11
   2-Phospho-D-glycerate <=> H2O + Phosphoenolpyruvate  (cytosol)
   Genes: NC_019748_1_716775_718037

2. ATP:pyruvate 2-O-phosphotransferase, EC 2.7.1.40
   H+ + ADP + Phosphoenolpyruvate => Pyruvate + ATP  (cytosol)
   Genes: NC_019748_1_1276876_1275155 or NC_019748_1_433252_431846

3. ATP:pyruvate,water phosphotransferase, EC 2.7.9.2
   H2O + Pyruvate + ATP => Phosphate + 3 H+ + AMP + Phosphoenolpyruvate  (cytosol)
   Genes: NC_019748_1_1254755_1252536 or NC_019748_1_997529_999958 or NC_019765_1_168633_171056

4. GTP:pyruvate 2-O-phosphotransferase, EC 2.7.1.40
   H+ + Phosphoenolpyruvate + GDP => Pyruvate + GTP  (cytosol)
   Genes: NC_019748_1_1276876_1275155 or NC_019748_1_433252_431846

5. CTP:pyruvate 2-O-phosphotransferase, EC 2.7.1.40
   H+ + Phosphoenolpyruvate + CDP => Pyruvate + CTP  (cytosol)
   Genes: NC_019748_1_1276876_1275155 or NC_019748_1_433252_431846

6. UTP:pyruvate 2-O-phosphotransferase, EC 2.7.1.40
   H+ + UDP + Phosphoenolpyruvate => Pyruvate + UTP  (cytosol)
   Genes: NC_019748_1_1276876_1275155 or NC_019748_1_433252_431846

7. ITP:pyruvate 2-O-phosphotransferase, EC 2.7.1.40
   H+ + Phosphoenolpyruvate + IDP => Pyruvate + ITP  (cytosol)
   Genes: NC_019748_1_1276876_1275155 or NC_019748_1_433252_431846

8. dATP:pyruvate 2-O-phosphotransferase, EC 2.7.1.40
   H+ + Phosphoenolpyruvate + dADP => Pyruvate + dATP  (cytosol)
   Genes: NC_019748_1_1276876_1275155 or NC_019748_1_433252_431846

9. dGTP:pyruvate 2-O-phosphotransferase, EC 2.7.1.40
   H+ + Phosphoenolpyruvate + dGDP => Pyruvate + dGTP  (cytosol)
   Genes: NC_019748_1_1276876_1275155 or NC_019748_1_433252_431846

10. NTP:pyruvate O2-phosphotransferase, EC 2.7.1.40
   H+ + Phosphoenolpyruvate + NDP => Pyruvate + NTP  (cytosol)
   Genes: NC_019748_1_1276876_1275155 or NC_019748_1_433252_431846

11. D-glucose-6-phosphate aldose-ketose-isomerase, EC 5.3.1.9
   D-glucose-6-phosphate <=> D-fructose-6-phosphate  (cytosol)
   Genes: NC_019748_1_2183164_2184684

12. beta-D-Glucose 6-phosphate ketol-isomerase, EC 5.3.1.9
   beta-D-Glucose 6-phosphate <=> D-fructose-6-phosphate  (cytosol)
   Genes: NC_019748_1_2183164_2184684

13. D-fructose-1,6-bisphosphate D-glyceraldehyde-3-phosphate-lyase (glycerone-phosphate-forming), EC 4.1.2.13, 4.1.2.7
   D-fructose-1,6-bisphosphate <=> Glycerone-phosphate + Glyceraldehyde3-phosphate  (cytosol)
   Genes: NC_019748_1_4813923_4814960

14. D-glyceraldehyde-3-phosphate aldose-ketose-isomerase, EC 5.3.1.1
   Glyceraldehyde3-phosphate <=> Glycerone-phosphate  (cytosol)
   Genes: NC_019748_1_310152_310874

15. Sedoheptulose 1,7-bisphosphate D-glyceraldehyde-3-phosphate-lyase, EC 4.1.2.13, 4.1.2.7
   Sedoheptulose 1,7-bisphosphate <=> Glycerone-phosphate + D-Erythrose4-phosphate  (cytosol)
   Genes: NC_019748_1_4813923_4814960

16. D-Fructose 1-phosphate D-glyceraldehyde-3-phosphate-lyase, EC 4.1.2.13, 4.1.2.7
   D-fructose-1-phosphate <=> Glycerone-phosphate + D-Glyceraldehyde  (cytosol)
   Genes: NC_019748_1_4813923_4814960

17. beta-D-fructose-1,6-bisphosphate D-glyceraldehyde-3-phosphate-lyase (glycerone-phosphate-forming), EC 4.1.2.13, 4.1.2.7
   1,6-di-O-phosphonato-beta-D-fructofuranose <=> Glycerone-phosphate + Glyceraldehyde3-phosphate  (cytosol)
   Genes: NC_019748_1_4813923_4814960

18. 2-Phospho-D-glycerate 2,3-phosphomutase, EC 5.4.2.12
   2-Phospho-D-glycerate <=> 3-Phosphoglycerate  (cytosol)
   Genes: NC_019748_1_3184955_3186481

19. alpha-D-Glucose 6-phosphate ketol-isomerase, EC 5.3.1.9
   D-glucose-6-phosphate <=> beta-D-Glucose 6-phosphate  (cytosol)
   Genes: NC_019748_1_2183164_2184684

20. 3-Phospho-D-erythronate hydro-lyase, EC 4.2.1.11
   3-Phospho-D-erythronate <=> H2O + Phosphoenol-4-deoxy-3-tetrulosonate  (cytosol)
   Genes: NC_019748_1_716775_718037

21. alpha-D-Glucose 6-phosphate ketol-isomerase, EC 5.3.1.9
   6-O-phosphonato-alpha-D-glucopyranose <=> 6-O-phosphonato-beta-D-fructofuranose  (cytosol)
   Genes: NC_019748_1_2183164_2184684

Genes: NC_019748_1_1254755_1252536, NC_019748_1_997529_999958, NC_019765_1_168633_171056, NC_019748_1_1276876_1275155, NC_019748_1_433252_431846, NC_019748_1_716775_718037, NC_019748_1_2183164_2184684, NC_019748_1_310152_310874, NC_019748_1_4813923_4814960, NC_019748_1_3184955_3186481

Subsystem: glycolysis V (Pyrococcus)